Parabacteroides distasonis ATCC 8503 (cgj-tang/MAMBO_MCMC_run): Membrane Lipid Metabolism
Organism: Parabacteroides distasonis ATCC 8503
4 reactions and 8 genes.
The model file names no subsystems; reactions are grouped by the subsystem or pathway that their identifiers have in BiGG, VMH, KEGG or MetaCyc, so a group may be only a fragment of its pathway.

1. acetyl-CoA carboxylase, EC 6.4.1.2
   Acetyl-CoA + ATP + Bicarbonate => ADP + H+ + Malonyl-CoA + phosphate  (cytosol)
   Genes: 435591.18.peg.2722 [g35] or 435591.18.peg.75 [g36]

2. Malonyl-CoA-ACP transacylase, EC 2.3.1.85
   acyl carrier protein + Malonyl-CoA <=> CoA + Malonyl-[acyl-carrier protein]  (cytosol)
   Genes: 435591.18.peg.1801 [g8]

3. beta-ketoacyl-ACP synthase, EC 2.3.1.41
   Acetyl-ACP + H+ + Malonyl-[acyl-carrier protein] => acyl carrier protein + Acetoacetyl-ACP + CO2  (cytosol)
   Genes: (435591.18.peg.1526 [g16] or 435591.18.peg.2478 [g17] or 435591.18.peg.3703 [g18] or 435591.18.peg.568 [g19]) and 435591.18.peg.2863 [g20]

4. Acetyl-CoA ACP transacylase, EC 2.3.1.38
   acyl carrier protein + Acetyl-CoA <=> Acetyl-ACP + CoA  (cytosol)
   Genes: (435591.18.peg.1526 [g16] or 435591.18.peg.2478 [g17] or 435591.18.peg.3703 [g18] or 435591.18.peg.568 [g19]) and 435591.18.peg.2863 [g20]

Genes: 435591.18.peg.2722, 435591.18.peg.75, 435591.18.peg.1526, 435591.18.peg.2478, 435591.18.peg.3703, 435591.18.peg.568, 435591.18.peg.2863, 435591.18.peg.1801